Clostridium acetobutylicum ATCC 824 (ModelSEED/ProjectNotebooks): Pentose and glucuronate interconversions
Organism: Clostridium acetobutylicum ATCC 824
14 reactions and 14 genes.
The model file names no subsystems; reactions are grouped by the subsystem or pathway that their identifiers have in BiGG, VMH, KEGG or MetaCyc, so a group may be only a fragment of its pathway.

1. D-Altronate:NAD+ 3-oxidoreductase, EC 1.1.1.58
   D-Altronate + NAD <-> H+ + D-Tagaturonate + NADH  (cytosol)
   Genes: peg_861

2. D-Galacturonate ketol-isomerase, EC 5.3.1.12
   D-Galacturonate <-> D-Tagaturonate  (cytosol)
   Genes: peg_858

3. D-mannonate hydro-lyase, EC 4.2.1.8
   D-Mannonate -> 2-keto-3-deoxygluconate + H2O  (cytosol)
   Genes: peg_1489

4. D-Glucuronate ketol-isomerase, EC 5.3.1.12
   Glucuronate <-> D-Fructuronate  (cytosol)
   Genes: peg_858

5. D-Mannonate:NAD+ 5-oxidoreductase, EC 1.1.1.57
   D-Mannonate + NAD <-> D-Fructuronate + H+ + NADH  (cytosol)
   Genes: peg_1488

6. L-Arabitol:NADP+ 1-oxidoreductase, EC 1.1.1.21
   L-Lyxitol + NADP <-> L-Arabinose + NADPH + H+  (cytosol)
   Genes: peg_2108

7. L-Arabinose ketol-isomerase, EC 5.3.1.4
   L-Arabinose <-> L-Ribulose  (cytosol)
   Genes: peg_1499 or peg_1503

8. ATP:L-ribulose 5-phosphotransferase, EC 2.7.1.16
   ATP + L-Ribulose <-> L-ribulose-5-phosphate + ADP  (cytosol)
   Genes: peg_1501

9. L-ribulose-5-phosphate 4-epimerase, EC 5.1.3.4
   L-ribulose-5-phosphate <-> D-Xylulose5-phosphate  (cytosol)
   Genes: peg_1498

10. ATP:D-xylulose 5-phosphotransferase, EC 2.7.1.17
   D-Lyxulose + ATP <-> ADP + D-Xylulose5-phosphate  (cytosol)
   Genes: peg_2748

11. UTP:alpha-D-glucose-1-phosphate uridylyltransferase, EC 2.7.7.9
   Glucose-1-phosphate + UTP <-> UDP-glucose + PPi  (cytosol)
   Genes: peg_2396 or peg_2480

12. UDPglucose:NAD+ oxidoreductase, EC 1.1.1.22
   H2O + UDP-glucose + 2 NAD <-> UDPglucuronate + 3 H+ + 2 NADH  (cytosol)
   Genes: peg_3431

13. D-Altronate hydro-lyase, EC 4.2.1.7
   D-Altronate -> 2-keto-3-deoxygluconate + H2O  (cytosol)
   Genes: peg_862

14. ATP:D-ribulose 5-phosphotransferase, EC 2.7.1.16, 2.7.1.47
   ATP + D-Ribulose <-> ADP + D-Ribulose5-phosphate  (cytosol)
   Genes: peg_1501